iMM904 (lolmomarchal/BMI_206_project): Xylose Metabolism
Organism: Saccharomyces cerevisiae S288C
3 reactions and 3 genes.

1. xylulokinase (XYLK), EC 2.7.1.17
   ATP(4-) + D-xylulose => ADP(3-) + hydron + D-xylulose 5-phosphate(2-)  (cytosol)
   Genes: XKS1 [YGR194C]

2. xylose reductase (XYLR), EC 1.1.1.21
   hydron + NADPH(4-) + D-xylopyranose => NADP(3-) + xylitol  (cytosol)
   Genes: GRE3 [YHR104W]

3. xylitol dehydrogenase D xyulose forming (XYLTD_D), EC 1.1.1.9
   NAD(1-) + xylitol => hydron + NADH(2-) + D-xylulose  (cytosol)
   Genes: XYL2 [YLR070C]